AGORA2 Streptococcus pneumoniae 2070109: Vitamin B6 metabolism
Organism: Streptococcus pneumoniae 2070109
4 reactions and 5 genes.

1. 4-Hydroxy-L-threonine synthase, EC 4.2.3.1
   Water + O-Phospho-4-hydroxy-L-threonine -> 4-Hydroxy-L-threonine + hydrogenphosphate  (cytosol)
   Genes: AMCSP04_RS12070

2. Erythrose 4-phosphate dehydrogenase, EC 1.2.1.72
   D-Erythrose 4-phosphate + Water + Nicotinamide adenine dinucleotide <-> 4-Phospho-D-erythronate + 2 proton + Nicotinamide adenine dinucleotide - reduced  (cytosol)
   Genes: 914132.3.1840.peg

3. Pyridoxine biosynthesis glutamine amidotransferase, EC 2.4.2.-
   Glyceraldehyde 3-phosphate + L-glutamine + D-ribulose 5-phosphate(2-) -> L-glutamate + 3 Water + proton + hydrogenphosphate + Pyridoxal 5-phosphate  (cytosol)
   Genes: AMCSP04_RS06630 or AMCSP04_RS06625

4. Pyridoxal Kinase, EC 2.7.1.35
   ATP + Pyridoxal -> ADP + proton + Pyridoxal 5-phosphate  (cytosol)
   Genes: 914132.3.1464_12.peg